# Microbial metabolism in diverse environments - Herbaspirillum sp. DW155 (part 3 of 3)
KEGG pathway hew01120
Organism: Herbaspirillum sp. DW155 (Prokaryotes > Bacteria > Betaproteobacteria > Herbaspirillum)
The steps and any description are KEGG's general ones. This genome's genes are matched to them by orthology.

Further reactions
N-Succinyl-LL-2,6-diaminoheptanedioate <=> LL-2,6-Diaminoheptanedioate. N-Succinyl-LL-2,6-diaminoheptanedioate + H2O <=> Succinate + LL-2,6-Diaminoheptanedioate (R02734, EC 3.5.1.18). Catalysed by succinyl-diaminopimelate desuccinylase: dapE (HBDW_20940).
LL-2,6-Diaminoheptanedioate <=> meso-2,6-Diaminoheptanedioate (R02735, EC 5.1.1.7). Catalysed by diaminopimelate epimerase: dapF (HBDW_44330).
meso-2,6-Diaminoheptanedioate <=> L-Lysine. meso-2,6-Diaminoheptanedioate <=> L-Lysine + CO2 (R00451, EC 4.1.1.20). Catalysed by diaminopimelate decarboxylase: lysA (HBDW_01940).
Vanillate <=> 3,4-Dihydroxybenzoate. Vanillate + Oxygen + NADH + H+ <=> 3,4-Dihydroxybenzoate + NAD+ + H2O + Formaldehyde (R05274, EC 1.14.13.82). Catalysed by vanillate monooxygenase: HBDW_40810; vanillate monooxygenase ferredoxin subunit: HBDW_40800.
2-Carboxy-2,5-dihydro-5-oxofuran-2-acetate <=> 3-Carboxy-cis,cis-muconate (R03307, EC 5.5.1.2). Catalysed by 3-carboxy-cis,cis-muconate cycloisomerase: pcaB (HBDW_40770).
2-Carboxy-2,5-dihydro-5-oxofuran-2-acetate <=> 2-Oxo-2,3-dihydrofuran-5-acetate. 2-Carboxy-2,5-dihydro-5-oxofuran-2-acetate <=> 2-Oxo-2,3-dihydrofuran-5-acetate + CO2 (R03470, EC 4.1.1.44). Catalysed by 4-carboxymuconolactone decarboxylase: HBDW_07920, HBDW_46250.
D-Allose 6-phosphate <=> D-Allulose 6-phosphate (R09030, EC 5.3.1.6). Catalysed by ribose 5-phosphate isomerase B: rpiB.
3-Hydroxy-3-(4-methylpent-3-en-1-yl)glutaryl-CoA <=> 7-Methyl-3-oxo-6-octenoyl-CoA. 3-Hydroxy-3-(4-methylpent-3-en-1-yl)glutaryl-CoA <=> 7-Methyl-3-oxo-6-octenoyl-CoA + Acetate (R08090, EC 4.1.3.4). Catalysed by hydroxymethylglutaryl-CoA lyase: HBDW_48260.
7-Methyl-3-oxo-6-octenoyl-CoA <=> 5-Methylhex-4-enoyl-CoA + Acetyl-CoA. 7-Methyl-3-oxo-6-octenoyl-CoA + CoA <=> 5-Methylhex-4-enoyl-CoA + Acetyl-CoA (R08091, EC 2.3.1.16). Catalysed by acetyl-CoA acyltransferase: HBDW_02170, HBDW_09700.
(2E)-5-Methylhexa-2,4-dienoyl-CoA <=> 3-Hydroxy-5-methylhex-4-enoyl-CoA. (2E)-5-Methylhexa-2,4-dienoyl-CoA + H2O <=> 3-Hydroxy-5-methylhex-4-enoyl-CoA (R08093, EC 4.2.1.17). Catalysed by enoyl-CoA hydratase: HBDW_39900.
5-Methyl-3-oxo-4-hexenoyl-CoA <=> 3-Methylcrotonyl-CoA. 5-Methyl-3-oxo-4-hexenoyl-CoA + CoA <=> 3-Methylcrotonyl-CoA + Acetyl-CoA (R08095, EC 2.3.1.16). Catalysed by acetyl-CoA acyltransferase: HBDW_02170, HBDW_09700.
2-Chloromaleylacetate <=> 2-Maleylacetate. 2-Chloromaleylacetate + NADH <=> 2-Maleylacetate + NAD+ + Cl- (R05355, EC 1.3.1.32). Catalysed by maleylacetate reductase: HBDW_38110.
O-Phospho-L-serine <=> 3-Phosphonooxypyruvate. O-Phospho-L-serine + 2-Oxoglutarate <=> 3-Phosphonooxypyruvate + L-Glutamate (R04173, EC 2.6.1.52). Catalysed by phosphoserine aminotransferase: serC (HBDW_37970).
2,3,4,5-Tetrahydrodipicolinate <=> (2S,4S)-4-Hydroxy-2,3,4,5-tetrahydrodipicolinate. 2,3,4,5-Tetrahydrodipicolinate + NAD+ + H2O <=> (2S,4S)-4-Hydroxy-2,3,4,5-tetrahydrodipicolinate + NADH + H+ (R04198, EC 1.17.1.8). Catalysed by 4-hydroxy-tetrahydrodipicolinate reductase: dapB (HBDW_05830).
2,3,4,5-Tetrahydrodipicolinate <=> (2S,4S)-4-Hydroxy-2,3,4,5-tetrahydrodipicolinate. 2,3,4,5-Tetrahydrodipicolinate + NADP+ + H2O <=> (2S,4S)-4-Hydroxy-2,3,4,5-tetrahydrodipicolinate + NADPH + H+ (R04199, EC 1.17.1.8). Catalysed by 4-hydroxy-tetrahydrodipicolinate reductase: dapB.
3-Chloro-cis,cis-muconate <=> Protoanemonin. 3-Chloro-cis,cis-muconate <=> Protoanemonin + Hydrochloric acid + CO2 (R05390, EC 5.5.1.1). Catalysed by muconate cycloisomerase: HBDW_11850, HBDW_37610.
Protoanemonin <=> cis-Acetylacrylate. Protoanemonin + H2O <=> cis-Acetylacrylate (R05510, EC 3.1.1.45). Catalysed by carboxymethylenebutenolidase: HBDW_04370.
2-Bromomaleylacetate <=> 2-Maleylacetate. 2-Bromomaleylacetate + NADH + H+ <=> 2-Maleylacetate + NAD+ + Bromide (R07781, EC 1.3.1.32). Catalysed by maleylacetate reductase: HBDW_38110.
2,3,4,5-Tetrahydrodipicolinate <=> N-Succinyl-2-L-amino-6-oxoheptanedioate. Succinyl-CoA + 2,3,4,5-Tetrahydrodipicolinate + H2O <=> CoA + N-Succinyl-2-L-amino-6-oxoheptanedioate (R04365, EC 2.3.1.117). Catalysed by 2,3,4,5-tetrahydropyridine-2,6-dicarboxylate N-succinyltransferase: dapD (HBDW_20960).
N-Succinyl-LL-2,6-diaminoheptanedioate <=> N-Succinyl-2-L-amino-6-oxoheptanedioate. N-Succinyl-LL-2,6-diaminoheptanedioate + 2-Oxoglutarate <=> N-Succinyl-2-L-amino-6-oxoheptanedioate + L-Glutamate (R04475, EC 2.6.1.17). Catalysed by acetylornithine/N-succinyldiaminopimelate aminotransferase: HBDW_34480; N-succinyldiaminopimelate aminotransferase: dapC (HBDW_20970).
4-Carboxy-4-hydroxy-2-oxoadipate <=> (1E,3E)-4-Hydroxybuta-1,3-diene-1,2,4-tricarboxylate. 4-Carboxy-4-hydroxy-2-oxoadipate <=> (1E)-4-Oxobut-1-ene-1,2,4-tricarboxylate + H2O (R04478, EC 4.2.1.83). Catalysed by 4-oxalmesaconate hydratase: HBDW_12250.
(1E,3E)-4-Hydroxybuta-1,3-diene-1,2,4-tricarboxylate <=> (1E)-4-Oxobut-1-ene-1,2,4-tricarboxylate. (1E)-4-Oxobut-1-ene-1,2,4-tricarboxylate <=> (1E,3E)-4-Hydroxybuta-1,3-diene-1,2,4-tricarboxylate (R07839, EC 5.3.2.8). Catalysed by 4-oxalomesaconate tautomerase: HBDW_12240.
cis-4-Carboxymethylenebut-2-en-4-olide <=> 2-Maleylacetate. cis-4-Carboxymethylenebut-2-en-4-olide + H2O <=> 2-Maleylacetate (R03893, EC 3.1.1.45). Catalysed by carboxymethylenebutenolidase: HBDW_04370.
Chloroacetaldehyde <=> Chloroacetic acid. Chloroacetaldehyde + NAD+ + H2O <=> Chloroacetic acid + NADH + H+ (R05286, EC 1.2.1.3). Catalysed by aldehyde dehydrogenase (NAD+): HBDW_09570, HBDW_21910, HBDW_36450, HBDW_45910.
Chloroacetic acid <=> Glycolate. Chloroacetic acid + H2O <=> Glycolate + Hydrochloric acid (R05287, EC 3.8.1.2). Catalysed by 2-haloacid dehalogenase: HBDW_02200, HBDW_09480.
4-Methylmuconolactone <=> 3-Methyl-cis,cis-hexadienedioate (R05300, EC 5.5.1.1). Catalysed by muconate cycloisomerase: HBDW_11850, HBDW_37610.
trans-3-Chloro-2-propene-1-ol <=> trans-3-Chloroallyl aldehyde. trans-3-Chloro-2-propene-1-ol + NAD+ <=> trans-3-Chloroallyl aldehyde + NADH + H+ (R05233, EC 1.1.1.1). Catalysed by S-(hydroxymethyl)glutathione dehydrogenase / alcohol dehydrogenase: HBDW_28870; alcohol dehydrogenase, propanol-preferring: adhP; alcohol dehydrogenase: HBDW_36440.
trans-3-Chloroallyl aldehyde <=> trans-3-Chloroacrylic acid. trans-3-Chloroallyl aldehyde + H2O <=> trans-3-Chloroacrylic acid + 2 H+ (R05237, EC 1.2.1.3). Catalysed by aldehyde dehydrogenase (NAD+): HBDW_09570, HBDW_21910, HBDW_36450, HBDW_45910.
cis-3-Chloro-2-propene-1-ol <=> cis-3-Chloroallyl aldehyde. cis-3-Chloro-2-propene-1-ol + NAD+ <=> cis-3-Chloroallyl aldehyde + NADH + H+ (R05234, EC 1.1.1.1). Catalysed by S-(hydroxymethyl)glutathione dehydrogenase / alcohol dehydrogenase: HBDW_28870; alcohol dehydrogenase, propanol-preferring: adhP; alcohol dehydrogenase: HBDW_36440.
cis-3-Chloroallyl aldehyde <=> cis-3-Chloroacrylic acid. cis-3-Chloroallyl aldehyde + H2O <=> cis-3-Chloroacrylic acid + 2 H+ (R05238, EC 1.2.1.3). Catalysed by aldehyde dehydrogenase (NAD+): HBDW_09570, HBDW_21910, HBDW_36450, HBDW_45910.
Fluorene <=> Fluoren-9-ol. Fluorene + Oxygen + NADH + H+ <=> Fluoren-9-ol + NAD+ + H2O (R05422, EC 1.14.12.12, 1.14.12.-). Catalysed by naphthalene 1,2-dioxygenase ferredoxin component: HBDW_22700; naphthalene 1,2-dioxygenase ferredoxin reductase component: HBDW_22650.
Fluorene <=> (+)-(3S,4R)-cis-3,4-Dihydroxy-3,4-dihydrofluorene. Fluorene + Oxygen + NADH + H+ <=> (+)-(3S,4R)-cis-3,4-Dihydroxy-3,4-dihydrofluorene + NAD+ (R05423, EC 1.14.12.12). Catalysed by naphthalene 1,2-dioxygenase ferredoxin component: HBDW_22700; naphthalene 1,2-dioxygenase ferredoxin reductase component: HBDW_22650.
Ethylbenzene <=> Styrene. Ethylbenzene <=> Styrene + 2 H+ (R05424, EC 1.14.12.12). Catalysed by naphthalene 1,2-dioxygenase ferredoxin component: HBDW_22700; naphthalene 1,2-dioxygenase ferredoxin reductase component: HBDW_22650.
Ethylbenzene <=> (S)-1-Phenylethanol. Ethylbenzene + Oxygen + NADH + H+ <=> (S)-1-Phenylethanol + NAD+ + H2O (R05425, EC 1.14.12.12). Catalysed by naphthalene 1,2-dioxygenase ferredoxin component: HBDW_22700; naphthalene 1,2-dioxygenase ferredoxin reductase component: HBDW_22650.
Acetophenone <=> 2-Hydroxyacetophenone. 2 Acetophenone + Oxygen <=> 2 2-Hydroxyacetophenone (R05427, EC 1.14.12.12). Catalysed by naphthalene 1,2-dioxygenase ferredoxin component: HBDW_22700; naphthalene 1,2-dioxygenase ferredoxin reductase component: HBDW_22650.
Benzoylacetyl-CoA <=> Benzoyl-CoA. Benzoylacetyl-CoA + CoA <=> Benzoyl-CoA + Acetyl-CoA (R05506, EC 2.3.1.16). Catalysed by acetyl-CoA acyltransferase: HBDW_02170, HBDW_09700.
(S)-1-Phenylethanol <=> Acetophenone. (S)-1-Phenylethanol + Oxygen + NADH + H+ <=> Acetophenone + NAD+ + 2 H2O (R05426, EC 1.14.12.12). Catalysed by naphthalene 1,2-dioxygenase ferredoxin component: HBDW_22700; naphthalene 1,2-dioxygenase ferredoxin reductase component: HBDW_22650.
3-(3-Hydroxyphenyl)propanoic acid <=> 3-(2,3-Dihydroxyphenyl)propanoate. 3-(3-Hydroxyphenyl)propanoic acid + Oxygen + NADH + H+ <=> 3-(2,3-Dihydroxyphenyl)propanoate + H2O + NAD+ (R06786, EC 1.14.13.127). Catalysed by 3-(3-hydroxy-phenyl)propionate hydroxylase: HBDW_05410.
4-Chlorocatechol <=> 3-Chloro-cis,cis-muconate. 4-Chlorocatechol + Oxygen <=> 3-Chloro-cis,cis-muconate (R04258, EC 1.13.11.1). Catalysed by catechol 1,2-dioxygenase: catA.
cis-2-Chloro-4-carboxymethylenebut-2-en-1,4-olide <=> 2-Chloromaleylacetate. cis-2-Chloro-4-carboxymethylenebut-2-en-1,4-olide + H2O <=> 2-Chloromaleylacetate (R05511, EC 3.1.1.45). Catalysed by carboxymethylenebutenolidase: HBDW_04370.
trans-4-Carboxymethylenebut-2-en-4-olide <=> 2-Maleylacetate. trans-4-Carboxymethylenebut-2-en-4-olide + H2O <=> 2-Maleylacetate (R06838, EC 3.1.1.45). Catalysed by carboxymethylenebutenolidase: HBDW_04370.
Urea-1-carboxylate <=> CO2. Urea-1-carboxylate + H2O <=> 2 CO2 + 2 Ammonia (R00005, EC 3.5.1.54). Catalysed by allophanate hydrolase: atzF (HBDW_13120), atzF (HBDW_46120).
Biuret <=> Urea-1-carboxylate. Biuret + H2O <=> Urea-1-carboxylate + Ammonia (R05563, EC 3.5.1.84). Catalysed by biuret amidohydrolase: HBDW_13030, HBDW_13050.
Ferulate <=> Feruloyl-CoA. Ferulate + CoA + ATP <=> Feruloyl-CoA + Products of ATP breakdown (R05744, EC 6.2.1.34). Catalysed by trans-feruloyl-CoA synthase: HBDW_40970.
2,5-Dichloro-carboxymethylenebut-2-en-4-olide <=> 2,5-Dichloro-4-oxohex-2-enedioate. 2,5-Dichloro-carboxymethylenebut-2-en-4-olide + H2O <=> 2,5-Dichloro-4-oxohex-2-enedioate (R06835, EC 3.1.1.45). Catalysed by carboxymethylenebutenolidase: HBDW_04370.
2,5-Dichloro-4-oxohex-2-enedioate <=> 2-Chloro-3-oxoadipate. 2,5-Dichloro-4-oxohex-2-enedioate + 2 NADH + 2 H+ <=> 2-Chloro-3-oxoadipate + Hydrochloric acid + 2 NAD+ (R06848, EC 1.3.1.32). Catalysed by maleylacetate reductase: HBDW_38110.
1-Methylnaphthalene <=> cis-1,2-Dihydroxy-1,2-dihydro-8-methylnaphthalene. 1-Methylnaphthalene + Oxygen + NADH + H+ <=> cis-1,2-Dihydroxy-1,2-dihydro-8-methylnaphthalene + NAD+ (R06909, EC 1.14.12.12). Catalysed by naphthalene 1,2-dioxygenase ferredoxin component: HBDW_22700; naphthalene 1,2-dioxygenase ferredoxin reductase component: HBDW_22650.
1-Hydroxymethylnaphthalene <=> 1-Naphthaldehyde. 1-Hydroxymethylnaphthalene + NAD+ <=> 1-Naphthaldehyde + NADH + H+ (R06917, EC 1.1.1.1). Catalysed by S-(hydroxymethyl)glutathione dehydrogenase / alcohol dehydrogenase: HBDW_28870; alcohol dehydrogenase, propanol-preferring: adhP; alcohol dehydrogenase: HBDW_36440.
(2-Naphthyl)methanol <=> 2-Naphthaldehyde. (2-Naphthyl)methanol + NAD+ <=> 2-Naphthaldehyde + NADH + H+ (R06927, EC 1.1.1.1). Catalysed by S-(hydroxymethyl)glutathione dehydrogenase / alcohol dehydrogenase: HBDW_28870; alcohol dehydrogenase, propanol-preferring: adhP; alcohol dehydrogenase: HBDW_36440.
(2-Naphthyl)methanol <=> cis-1,2-Dihydroxy-1,2-dihydro-7-hydroxymethylnaphthalene. (2-Naphthyl)methanol + Oxygen + NADH + H+ <=> cis-1,2-Dihydroxy-1,2-dihydro-7-hydroxymethylnaphthalene + NAD+ (R06930, EC 1.14.12.12). Catalysed by naphthalene 1,2-dioxygenase ferredoxin component: HBDW_22700; naphthalene 1,2-dioxygenase ferredoxin reductase component: HBDW_22650.
2-Methylnaphthalene <=> cis-1,2-Dihydroxy-1,2-dihydro-7-methylnaphthalene. 2-Methylnaphthalene + Oxygen + NADH + H+ <=> cis-1,2-Dihydroxy-1,2-dihydro-7-methylnaphthalene + NAD+ (R06937, EC 1.14.12.12). Catalysed by naphthalene 1,2-dioxygenase ferredoxin component: HBDW_22700; naphthalene 1,2-dioxygenase ferredoxin reductase component: HBDW_22650.
2-Phenylacetamide <=> Phenylacetic acid. 2-Phenylacetamide + H2O <=> Phenylacetic acid + Ammonia (R02540, EC 3.5.1.4). Catalysed by amidase: HBDW_12070, HBDW_12350, HBDW_25290, HBDW_28080.
Anthracene <=> Anthracene-cis-1,2-dihydrodiol. Anthracene + Oxygen + NADH + H+ <=> Anthracene-cis-1,2-dihydrodiol + NAD+ (R07704, EC 1.14.12.12). Catalysed by naphthalene 1,2-dioxygenase ferredoxin component: HBDW_22700; naphthalene 1,2-dioxygenase ferredoxin reductase component: HBDW_22650.
Nitrobenzene <=> Catechol. Nitrobenzene + Oxygen + NADH + H+ <=> Catechol + Nitrite + NAD+ (R07706, EC 1.14.12.23). Catalysed by naphthalene 1,2-dioxygenase ferredoxin component: HBDW_22700; naphthalene 1,2-dioxygenase ferredoxin reductase component: HBDW_22650.
Benzamide <=> Benzoate. Benzamide + H2O <=> Benzoate + Ammonia (R05590, EC 3.5.1.4). Catalysed by amidase: HBDW_12070, HBDW_12350, HBDW_25290, HBDW_28080.
Trinitrotoluene <=> 4-Hydroxylamino-2,6-dinitrotoluene. Trinitrotoluene + 2 NADPH + 2 H+ <=> 4-Hydroxylamino-2,6-dinitrotoluene + 2 NADP+ + H2O (R08014, EC 1.-.-.-). Catalysed by nitroreductase / dihydropteridine reductase: nfsB (HBDW_38510); N-ethylmaleimide reductase: HBDW_32190.
Trinitrotoluene <=> 4-Hydroxylamino-2,6-dinitrotoluene. Trinitrotoluene + 2 NADH + 2 H+ <=> 4-Hydroxylamino-2,6-dinitrotoluene + 2 NAD+ + H2O (R08017, EC 1.-.-.-). Catalysed by nitroreductase / dihydropteridine reductase: nfsB; N-ethylmaleimide reductase: HBDW_32190.
Trinitrotoluene <=> 2-Hydroxylamino-4,6-dinitrotoluene. Trinitrotoluene + 2 NADH + 2 H+ <=> 2-Hydroxylamino-4,6-dinitrotoluene + 2 NAD+ + H2O (R08042, EC 1.-.-.-). Catalysed by nitroreductase / dihydropteridine reductase: nfsB; N-ethylmaleimide reductase: HBDW_32190.
2-Fluorobenzoate <=> 2-Fluorocyclohexadiene-cis,cis-1,2-diol-1-carboxylate. 2-Fluorobenzoate + NADH + H+ + Oxygen <=> 2-Fluorocyclohexadiene-cis,cis-1,2-diol-1-carboxylate + NAD+ (R08100, EC 1.14.12.10). Catalysed by benzoate/toluate 1,2-dioxygenase subunit alpha: HBDW_11870; benzoate/toluate 1,2-dioxygenase subunit beta: benB; benzoate/toluate 1,2-dioxygenase reductase component: HBDW_11890.
2-Fluorobenzoate <=> 6-Fluorocyclohexadiene-cis,cis-1,2-diol-1-carboxylate. 2-Fluorobenzoate + NADH + H+ + Oxygen <=> 6-Fluorocyclohexadiene-cis,cis-1,2-diol-1-carboxylate + NAD+ (R08101, EC 1.14.12.10). Catalysed by benzoate/toluate 1,2-dioxygenase subunit alpha: HBDW_11870; benzoate/toluate 1,2-dioxygenase subunit beta: benB; benzoate/toluate 1,2-dioxygenase reductase component: HBDW_11890.
3-Fluorocatechol <=> 2-Fluoro-cis,cis-muconate. 3-Fluorocatechol + Oxygen <=> 2-Fluoro-cis,cis-muconate (R08114, EC 1.13.11.1). Catalysed by catechol 1,2-dioxygenase: catA.
5-Fluoromuconolactone <=> 2-Maleylacetate. 5-Fluoromuconolactone + H2O <=> 2-Maleylacetate + Hydrofluoric acid (R08120, EC 3.1.1.45). Catalysed by carboxymethylenebutenolidase: HBDW_04370.
4-Fluorocatechol <=> 3-Fluoro-cis,cis-muconate. 4-Fluorocatechol + Oxygen <=> 3-Fluoro-cis,cis-muconate (R08115, EC 1.13.11.1). Catalysed by catechol 1,2-dioxygenase: catA.
3-Fluoro-cis,cis-muconate <=> 4-Fluoromuconolactone (R08116, EC 5.5.1.1). Catalysed by muconate cycloisomerase: HBDW_11850, HBDW_37610.
4-Fluoromuconolactone <=> 2-Maleylacetate. 4-Fluoromuconolactone + H2O <=> 2-Maleylacetate + Hydrofluoric acid (R08121, EC 3.1.1.45). Catalysed by carboxymethylenebutenolidase: HBDW_04370.
3-Fluorobenzoate <=> 3-Fluorocyclohexadiene-cis,cis-1,2-diol-1-carboxylate. 3-Fluorobenzoate + NADH + Oxygen + H+ <=> 3-Fluorocyclohexadiene-cis,cis-1,2-diol-1-carboxylate + NAD+ (R08108, EC 1.14.12.10). Catalysed by benzoate/toluate 1,2-dioxygenase subunit alpha: HBDW_11870; benzoate/toluate 1,2-dioxygenase subunit beta: benB; benzoate/toluate 1,2-dioxygenase reductase component: HBDW_11890.
3-Fluorocyclohexadiene-cis,cis-1,2-diol-1-carboxylate <=> 3-Fluorocatechol. 3-Fluorocyclohexadiene-cis,cis-1,2-diol-1-carboxylate + NAD+ <=> 3-Fluorocatechol + NADH + CO2 + H+ (R08111, EC 1.3.1.25). Catalysed by dihydroxycyclohexadiene carboxylate dehydrogenase: HBDW_11900.
3-Fluorobenzoate <=> 5-Fluorocyclohexadiene-cis,cis-1,2-diol-1-carboxylate. 3-Fluorobenzoate + NADH + H+ + Oxygen <=> 5-Fluorocyclohexadiene-cis,cis-1,2-diol-1-carboxylate + NAD+ (R08109, EC 1.14.12.10). Catalysed by benzoate/toluate 1,2-dioxygenase subunit alpha: HBDW_11870; benzoate/toluate 1,2-dioxygenase subunit beta: benB; benzoate/toluate 1,2-dioxygenase reductase component: HBDW_11890.
5-Fluorocyclohexadiene-cis,cis-1,2-diol-1-carboxylate <=> 4-Fluorocatechol. 5-Fluorocyclohexadiene-cis,cis-1,2-diol-1-carboxylate + NAD+ <=> 4-Fluorocatechol + NADH + CO2 + H+ (R08112, EC 1.3.1.25). Catalysed by dihydroxycyclohexadiene carboxylate dehydrogenase: HBDW_11900.
4-Fluorobenzoate <=> 4-Fluorocyclohexadiene-cis,cis-1,2-diol-1-carboxylate. 4-Fluorobenzoate + NADH + H+ + Oxygen <=> 4-Fluorocyclohexadiene-cis,cis-1,2-diol-1-carboxylate + NAD+ (R08110, EC 1.14.12.10). Catalysed by benzoate/toluate 1,2-dioxygenase subunit alpha: HBDW_11870; benzoate/toluate 1,2-dioxygenase subunit beta: benB; benzoate/toluate 1,2-dioxygenase reductase component: HBDW_11890.
4-Fluorocyclohexadiene-cis,cis-1,2-diol-1-carboxylate <=> 4-Fluorocatechol. 4-Fluorocyclohexadiene-cis,cis-1,2-diol-1-carboxylate + NAD+ <=> 4-Fluorocatechol + NADH + CO2 + H+ (R08113, EC 1.3.1.25). Catalysed by dihydroxycyclohexadiene carboxylate dehydrogenase: HBDW_11900.
L-Fucono-1,5-lactone <=> L-Fuconate. L-Fucono-1,5-lactone + H2O <=> L-Fuconate (R10689, EC 3.1.1.120). Catalysed by L-fucono-1,5-lactonase: HBDW_08600, HBDW_46480.
L-Fuconate <=> 2-Dehydro-3-deoxy-L-fuconate. L-Fuconate <=> 2-Dehydro-3-deoxy-L-fuconate + H2O (R03688, EC 4.2.1.68). Catalysed by L-fuconate dehydratase: HBDW_08540.
2-Dehydro-3-deoxy-L-fuconate <=> 2,4-Diketo-3-deoxy-L-fuconate. 2-Dehydro-3-deoxy-L-fuconate + NAD+ <=> 2,4-Diketo-3-deoxy-L-fuconate + NADH + H+ (R10690, EC 1.1.1.434). Catalysed by 2-dehydro-3-deoxy-L-fuconate 4-dehydrogenase: HBDW_39830.
Tetrachlorocatechol <=> Tetrachloro-cis,cis-muconate. Tetrachlorocatechol + Oxygen <=> Tetrachloro-cis,cis-muconate (R09134, EC 1.13.11.1). Catalysed by catechol 1,2-dioxygenase: catA.
2,3,5-Trichlorodienelactone <=> 2,3,5-Trichloromaleylacetate. 2,3,5-Trichlorodienelactone + H2O <=> 2,3,5-Trichloromaleylacetate (R09136, EC 3.1.1.45). Catalysed by carboxymethylenebutenolidase: HBDW_04370.
2,3,5-Trichloromaleylacetate <=> 2,4-Dichloro-3-oxoadipate. 2,3,5-Trichloromaleylacetate + 2 NADH + 2 H+ <=> 2,4-Dichloro-3-oxoadipate + 2 NAD+ + Hydrochloric acid (R09137, EC 1.3.1.32). Catalysed by maleylacetate reductase: HBDW_38110.
2,3,5-Trichloromaleylacetate <=> 2,4-Dichloro-3-oxoadipate. 2,3,5-Trichloromaleylacetate + 2 NADPH + 2 H+ <=> 2,4-Dichloro-3-oxoadipate + 2 NADP+ + Hydrochloric acid (R09138, EC 1.3.1.32). Catalysed by maleylacetate reductase: HBDW_38110.
Benzo[a]pyrene <=> Benzo[a]pyrene-cis-9,10-dihydrodiol. Benzo[a]pyrene + Oxygen + NADH + H+ <=> Benzo[a]pyrene-cis-9,10-dihydrodiol + NAD+ (R09159, EC 1.14.12.12). Catalysed by naphthalene 1,2-dioxygenase ferredoxin component: HBDW_22700; naphthalene 1,2-dioxygenase ferredoxin reductase component: HBDW_22650.
3-Chloro-2-methyldienelactone <=> 3-Chloro-2-methylmaleylacetate. 3-Chloro-2-methyldienelactone + H2O <=> 3-Chloro-2-methylmaleylacetate (R09220, EC 3.1.1.45). Catalysed by carboxymethylenebutenolidase: HBDW_04370.
2-Chloro-5-methyl-cis-dienelactone <=> 2-Chloro-5-methylmaleylacetate. 2-Chloro-5-methyl-cis-dienelactone + H2O <=> 2-Chloro-5-methylmaleylacetate (R09222, EC 3.1.1.45). Catalysed by carboxymethylenebutenolidase: HBDW_04370.
2-Chloro-5-methylmaleylacetate <=> 5-Methylmaleylacetate. 2-Chloro-5-methylmaleylacetate + NADH + H+ <=> 5-Methylmaleylacetate + NAD+ + Hydrochloric acid (R09223, EC 1.3.1.32). Catalysed by maleylacetate reductase: HBDW_38110.
5-Methylmaleylacetate <=> 2-Methyl-3-oxoadipate. 5-Methylmaleylacetate + NADH + H+ <=> 2-Methyl-3-oxoadipate + NAD+ (R09224, EC 1.3.1.32). Catalysed by maleylacetate reductase: HBDW_38110.
2,4-Dinitrotoluene <=> 4-Methyl-5-nitrocatechol. 2,4-Dinitrotoluene + NADH + Oxygen + H+ <=> 4-Methyl-5-nitrocatechol + NAD+ + Nitrite (R09233, EC 1.14.12.24). Catalysed by naphthalene 1,2-dioxygenase ferredoxin component: HBDW_22700; naphthalene 1,2-dioxygenase ferredoxin reductase component: HBDW_22650.
Gallate <=> (1E)-4-Oxobut-1-ene-1,2,4-tricarboxylate. Gallate + Oxygen <=> (1E)-4-Oxobut-1-ene-1,2,4-tricarboxylate (R09565, EC 1.13.11.57). Catalysed by gallate dioxygenase: HBDW_12210.
3-Hydroxyaminophenol <=> Aminohydroquinone (R06988, EC 5.4.4.3). Catalysed by 3-(hydroxyamino)phenol mutase: glnA (HBDW_32350).
3-Hydroxyaminophenol <=> 4-Aminocatechol (R09284, EC 5.4.4.3). Catalysed by 3-(hydroxyamino)phenol mutase: glnA.
Ethanol <=> Acetaldehyde. Ethanol + Ubiquinone <=> Acetaldehyde + Ubiquinol (R09479, EC 1.1.5.5). Catalysed by alcohol dehydrogenase (quinone), cytochrome c subunit: HBDW_34650, HBDW_46350.
1D-chiro-Inositol <=> 1-Keto-D-chiro-inositol. 1D-chiro-Inositol + NAD+ <=> 1-Keto-D-chiro-inositol + NADH + H+ (R09951, EC 1.1.1.369). Catalysed by myo-inositol 2-dehydrogenase / D-chiro-inositol 1-dehydrogenase: HBDW_39680, iolG.
Methanesulfonic acid <=> Sulfite. Methanesulfonic acid + Reduced FMN + Oxygen <=> FMN + Sulfite + H2O + Formaldehyde (R10206, EC 1.14.14.34, 1.14.14.5). Catalysed by FMN reductase: msuE (HBDW_07680), ssuE (HBDW_15300); alkanesulfonate monooxygenase: ssuD (HBDW_14720), ssuD (HBDW_15320), HBDW_37670.
Oxamate <=> Ammonia + Oxalate. Oxamate + H2O <=> Oxalate + Ammonia (R11617, EC 3.5.1.126). Catalysed by oxamate amidohydrolase: HBDW_38670.
beta-L-Fucopyranose <=> L-Fucono-1,5-lactone. beta-L-Fucopyranose + NADP+ <=> L-Fucono-1,5-lactone + NADPH + H+ (R13105, EC 1.1.1.435). Catalysed by L-fucose dehydrogenase: HBDW_08550.
2-Aminoethylphosphonate <=> Phosphonoacetaldehyde. 2-Aminoethylphosphonate + Oxygen + H2O <=> Phosphonoacetaldehyde + Ammonia + Hydrogen peroxide (R13389, EC 1.5.3.27). Catalysed by 2-(methylaminoethyl)phosphonate oxidase: HBDW_21640.
3,24-Dioxocholest-4-en-26-oyl-CoA <=> 3-Oxochol-4-en-24-oyl-CoA. 3,24-Dioxocholest-4-en-26-oyl-CoA + CoA <=> 3-Oxochol-4-en-24-oyl-CoA + Propanoyl-CoA (R13467, EC 2.3.1.16). Catalysed by acetyl-CoA acyltransferase: HBDW_02170, HBDW_09700.
3,22-Dioxochol-4-en-24-oyl-CoA <=> 3-Oxopregnene-20-carboxyl-CoA. 3,22-Dioxochol-4-en-24-oyl-CoA + CoA <=> 3-Oxopregnene-20-carboxyl-CoA + Acetyl-CoA (R13471, EC 2.3.1.16). Catalysed by acetyl-CoA acyltransferase: HBDW_02170, HBDW_09700.
(2E)-3-[(3aS,4S,5R,7aS)-5-Hydroxy-7a-methyl-1-oxooctahydro-1H-inden-4-yl]prop-2-enoyl-CoA <=> 3-[(3aS,4S,5R,7aS)-5-Hydroxy-7a-methyl-1-oxooctahydro-1H-inden-4-yl]-3-hydroxypropanoyl-CoA. (2E)-3-[(3aS,4S,5R,7aS)-5-Hydroxy-7a-methyl-1-oxooctahydro-1H-inden-4-yl]prop-2-enoyl-CoA + H2O <=> 3-[(3aS,4S,5R,7aS)-5-Hydroxy-7a-methyl-1-oxooctahydro-1H-inden-4-yl]-3-hydroxypropanoyl-CoA (R13477, EC 4.2.1.-). Catalysed by enoyl-CoA hydratase: HBDW_31360.
3-[(3aS,4S,5R,7aS)-5-Hydroxy-7a-methyl-1-oxooctahydro-1H-inden-4-yl]-3-oxopropanoyl-CoA <=> (3aS,4S,5R,7aS)-5-Hydroxy-7a-methyl-1-oxooctahydro-1H-indene-4-carboxyl-CoA + Acetyl-CoA. 3-[(3aS,4S,5R,7aS)-5-Hydroxy-7a-methyl-1-oxooctahydro-1H-inden-4-yl]-3-oxopropanoyl-CoA + CoA <=> (3aS,4S,5R,7aS)-5-Hydroxy-7a-methyl-1-oxooctahydro-1H-indene-4-carboxyl-CoA + Acetyl-CoA (R13479, EC 2.3.1.16). Catalysed by acetyl-CoA acyltransferase: HBDW_02170, HBDW_09700.
9-Carboxy-6-methyl-3,7-dioxononanoyl-CoA <=> 7-Carboxy-4-methyl-5-oxoheptanoyl-CoA. 9-Carboxy-6-methyl-3,7-dioxononanoyl-CoA + CoA <=> 7-Carboxy-4-methyl-5-oxoheptanoyl-CoA + Acetyl-CoA (R13483, EC 2.3.1.16). Catalysed by acetyl-CoA acyltransferase: HBDW_02170, HBDW_09700.
Guanidine <=> Carboxyguanidine. ATP + Guanidine + HCO3- <=> ADP + Orthophosphate + Carboxyguanidine (R13626, EC 6.3.4.26). Catalysed by urea/guanidine carboxylase: uca (HBDW_46130).

Other genes on the map
fdx (HBDW_32420): (GenBank) ISC system 2Fe-2S type ferredoxin [K04755]
sfnG (HBDW_07690): (GenBank) dimethyl sulfone monooxygenase SfnG [K17228; EC 1.14.14.35]

Modules complete in this genome
Pentose phosphate pathway, non-oxidative phase, fructose-6P => ribose-5P (M00007)
Entner-Doudoroff pathway, glucose-6P => glyceraldehyde-3P + pyruvate (M00008)
Dissimilatory nitrate reduction, nitrate => ammonia (M00530)
Benzoate degradation, benzoate => catechol / methylbenzoate => methylcatechol (M00551)
Catechol ortho-cleavage, catechol => 3-oxoadipate (M00568)
Phosphate acetyltransferase-acetate kinase pathway, acetyl-CoA => acetate (M00579)
CAM (Crassulacean acid metabolism), dark (M00168)
Salicylate degradation, salicylate => gentisate (M00638)
Methylcitrate cycle (M00982)
